A KEGG organism pathway
Organism: Tolumonas auensis (Prokaryotes > Bacteria > other Gammaproteobacteria > Tolumonas)
Genes are placed on KEGG's reference pathway by orthology. The organism may not use every step.

Reaction sequence 1:
1. D-Fructose 6-phosphate => D-Glucosamine 6-phosphate. L-Glutamine + D-Fructose 6-phosphate <=> L-Glutamate + D-Glucosamine 6-phosphate (R00768, EC 2.6.1.16). Catalysed by glutamine---fructose-6-phosphate transaminase (isomerizing): Tola_0302.
2. D-Glucosamine 6-phosphate => alpha-D-Glucosamine 1-phosphate. alpha-D-Glucosamine 1-phosphate <=> D-Glucosamine 6-phosphate (R02060, EC 5.4.2.10). Catalysed by phosphoglucosamine mutase: Tola_2855.
3. alpha-D-Glucosamine 1-phosphate => N-Acetyl-alpha-D-glucosamine 1-phosphate. Acetyl-CoA + alpha-D-Glucosamine 1-phosphate <=> CoA + N-Acetyl-alpha-D-glucosamine 1-phosphate (R05332, EC 2.3.1.157). Catalysed by bifunctional UDP-N-acetylglucosamine pyrophosphorylase / glucosamine-1-phosphate N-acetyltransferase: Tola_0300.
4. N-Acetyl-alpha-D-glucosamine 1-phosphate => UDP-N-acetyl-alpha-D-glucosamine. UTP + N-Acetyl-alpha-D-glucosamine 1-phosphate <=> Diphosphate + UDP-N-acetyl-alpha-D-glucosamine (R00416, EC 2.7.7.23). Catalysed by bifunctional UDP-N-acetylglucosamine pyrophosphorylase / glucosamine-1-phosphate N-acetyltransferase: Tola_0300.
5. UDP-N-acetyl-alpha-D-glucosamine => UDP-N-acetyl-3-(1-carboxyvinyl)-D-glucosamine. Phosphoenolpyruvate + UDP-N-acetyl-alpha-D-glucosamine <=> UDP-N-acetyl-3-(1-carboxyvinyl)-D-glucosamine + Orthophosphate (R00660, EC 2.5.1.7). Catalysed by UDP-N-acetylglucosamine 1-carboxyvinyltransferase: Tola_2926.
6. UDP-N-acetyl-3-(1-carboxyvinyl)-D-glucosamine => UDP-N-acetylmuramate. UDP-N-acetylmuramate + NAD+ <=> UDP-N-acetyl-3-(1-carboxyvinyl)-D-glucosamine + NADH + H+ (R03191, EC 1.3.1.98). Catalysed by UDP-N-acetylmuramate dehydrogenase: Tola_2793. Alternatively: UDP-N-acetylmuramate + NADP+ <=> UDP-N-acetyl-3-(1-carboxyvinyl)-D-glucosamine + NADPH + H+ (R03192, EC 1.3.1.98). Catalysed by UDP-N-acetylmuramate dehydrogenase: Tola_2793.

Reaction sequence 2:
1. Sedoheptulose 7-phosphate <=> D-glycero-beta-D-manno-Heptose 7-phosphate (R05645, EC 5.3.1.28). Catalysed by D-sedoheptulose 7-phosphate isomerase: Tola_0913.
2. D-glycero-beta-D-manno-Heptose 7-phosphate => D-glycero-beta-D-manno-Heptose 1,7-bisphosphate. ATP + D-glycero-beta-D-manno-Heptose 7-phosphate <=> ADP + D-glycero-beta-D-manno-Heptose 1,7-bisphosphate (R05646, EC 2.7.1.167). Catalysed by D-beta-D-heptose 7-phosphate kinase / D-beta-D-heptose 1-phosphate adenosyltransferase: Tola_0384.
3. D-glycero-beta-D-manno-Heptose 1,7-bisphosphate => D-glycero-beta-D-manno-Heptose 1-phosphate. D-glycero-beta-D-manno-Heptose 1,7-bisphosphate + H2O <=> D-glycero-beta-D-manno-Heptose 1-phosphate + Orthophosphate (R05647, EC 3.1.3.82). Catalysed by D-glycero-D-manno-heptose 1,7-bisphosphate phosphatase: Tola_3021.
4. D-glycero-beta-D-manno-Heptose 1-phosphate => ADP-D-glycero-beta-D-manno-heptose. ATP + D-glycero-beta-D-manno-Heptose 1-phosphate <=> Diphosphate + ADP-D-glycero-beta-D-manno-heptose (R05644, EC 2.7.7.70). Catalysed by D-beta-D-heptose 7-phosphate kinase / D-beta-D-heptose 1-phosphate adenosyltransferase: Tola_0384.
5. ADP-D-glycero-beta-D-manno-heptose <=> ADP-L-glycero-beta-D-manno-heptose (R05176, EC 5.1.3.20). Catalysed by ADP-L-glycero-D-manno-heptose 6-epimerase: Tola_0032.

Reaction sequence 3:
1. D-Ribulose 5-phosphate => D-Arabinose 5-phosphate. D-Arabinose 5-phosphate <=> D-Ribulose 5-phosphate (R01530, EC 5.3.1.13). Catalysed by arabinose-5-phosphate isomerase: Tola_2933.
2. D-Arabinose 5-phosphate => 3-Deoxy-D-manno-octulosonate 8-phosphate. 3-Deoxy-D-manno-octulosonate 8-phosphate + Orthophosphate <=> Phosphoenolpyruvate + D-Arabinose 5-phosphate + H2O (R03254, EC 2.5.1.55). Catalysed by 2-dehydro-3-deoxyphosphooctonate aldolase (KDO 8-P synthase): Tola_0825.
3. 3-Deoxy-D-manno-octulosonate 8-phosphate => 3-Deoxy-D-manno-octulosonate. 3-Deoxy-D-manno-octulosonate 8-phosphate + H2O <=> 3-Deoxy-D-manno-octulosonate + Orthophosphate (R03350, EC 3.1.3.45). Catalysed by 3-deoxy-D-manno-octulosonate 8-phosphate phosphatase (KDO 8-P phosphatase): Tola_2934.
4. 3-Deoxy-D-manno-octulosonate => CMP-3-deoxy-D-manno-octulosonate. CTP + 3-Deoxy-D-manno-octulosonate <=> Diphosphate + CMP-3-deoxy-D-manno-octulosonate (R03351, EC 2.7.7.38). Catalysed by 3-deoxy-manno-octulosonate cytidylyltransferase (CMP-KDO synthetase): Tola_2232.

Reaction sequence 4:
1. alpha-D-Glucose => alpha-D-Glucose 6-phosphate. ATP + alpha-D-Glucose <=> ADP + alpha-D-Glucose 6-phosphate (R01786, EC 2.7.1.2). Catalysed by glucokinase: Tola_1021; glucokinase: Tola_1900. Alternatively: Polyphosphate + alpha-D-Glucose <=> Polyphosphate + alpha-D-Glucose 6-phosphate (R02189, EC 2.7.1.63). Catalysed by polyphosphate glucokinase: Tola_2392.
2. alpha-D-Glucose 6-phosphate => D-Glucose 1-phosphate. D-Glucose 1-phosphate <=> alpha-D-Glucose 6-phosphate (R00959, EC 5.4.2.2). Catalysed by phosphoglucomutase: Tola_0862.
3. D-Glucose 1-phosphate => UDP-glucose. UTP + D-Glucose 1-phosphate <=> Diphosphate + UDP-glucose (R00289, EC 2.7.7.9). Catalysed by UTP--glucose-1-phosphate uridylyltransferase: Tola_0934.

Reaction sequence 5:
1. D-Glucose 1-phosphate => dTDP-glucose. dTTP + D-Glucose 1-phosphate <=> Diphosphate + dTDP-glucose (R02328, EC 2.7.7.24). Catalysed by glucose-1-phosphate thymidylyltransferase: Tola_2041.
2. dTDP-glucose => dTDP-4-oxo-6-deoxy-D-glucose. dTDP-glucose <=> dTDP-4-oxo-6-deoxy-D-glucose + H2O (R06513, EC 4.2.1.46). Catalysed by dTDP-glucose 4,6-dehydratase: Tola_2039.
3. dTDP-4-oxo-6-deoxy-D-glucose <=> dTDP-4-dehydro-beta-L-rhamnose (R06514, EC 5.1.3.13). Catalysed by dTDP-4-dehydrorhamnose 3,5-epimerase: Tola_2040.
4. dTDP-4-dehydro-beta-L-rhamnose => dTDP-L-rhamnose. dTDP-L-rhamnose + NADP+ <=> dTDP-4-dehydro-beta-L-rhamnose + NADPH + H+ (R02777, EC 1.1.1.133). Catalysed by dTDP-4-dehydrorhamnose reductase: Tola_2042.

Reaction sequence 6:
1. 1,6-Anhydro-N-acetyl-beta-muramate => N-Acetylmuramic acid 6-phosphate. ATP + 1,6-Anhydro-N-acetyl-beta-muramate + H2O <=> ADP + N-Acetylmuramic acid 6-phosphate (R12755, EC 2.7.1.170). Catalysed by anhydro-N-acetylmuramic acid kinase: Tola_0582.
2. N-Acetylmuramic acid 6-phosphate => N-Acetylmuramate. N-Acetylmuramic acid 6-phosphate + H2O <=> N-Acetylmuramate + Orthophosphate (R11785, EC 3.1.3.105). Catalysed by N-acetyl-D-muramate 6-phosphate phosphatase: Tola_1430.
3. N-Acetylmuramate => N-Acetylmuramic acid alpha-1-phosphate. N-Acetylmuramate + ATP <=> N-Acetylmuramic acid alpha-1-phosphate + ADP (R11024, EC 2.7.1.221). Catalysed by N-acetylmuramate 1-kinase: Tola_2366.
4. N-Acetylmuramic acid alpha-1-phosphate => UDP-N-acetylmuramate. N-Acetylmuramic acid alpha-1-phosphate + UTP <=> UDP-N-acetylmuramate + Diphosphate (R11025, EC 2.7.7.99). Catalysed by N-acetyl-alpha-D-muramate 1-phosphate uridylyltransferase: Tola_2365.

Reaction sequence 7:
1. D-Fructose 6-phosphate <=> D-Mannose 6-phosphate. D-Mannose 6-phosphate <=> D-Fructose 6-phosphate (R00772, EC 5.3.1.8). Catalysed by mannose-1-phosphate guanylyltransferase / mannose-6-phosphate isomerase: Tola_1414.
2. D-Mannose 6-phosphate <=> D-Mannose 1-phosphate (R01818, EC 5.4.2.8). Catalysed by phosphomannomutase: Tola_2049.
3. D-Mannose 1-phosphate => GDP-mannose. GTP + D-Mannose 1-phosphate <=> Diphosphate + GDP-mannose (R00885, EC 2.7.7.13). Catalysed by mannose-1-phosphate guanylyltransferase: Tola_2050; mannose-1-phosphate guanylyltransferase / mannose-6-phosphate isomerase: Tola_1414.

Reaction sequence 8:
1. alpha-D-Galactose => alpha-D-Galactose 1-phosphate. ATP + alpha-D-Galactose <=> ADP + alpha-D-Galactose 1-phosphate (R01092, EC 2.7.1.6). Catalysed by galactokinase: Tola_2633.
2. alpha-D-Galactose 1-phosphate => UDP-alpha-D-galactose. UDP-glucose + alpha-D-Galactose 1-phosphate <=> D-Glucose 1-phosphate + UDP-alpha-D-galactose (R00955, EC 2.7.7.12). Catalysed by UDPglucose--hexose-1-phosphate uridylyltransferase: Tola_2634.

Reaction sequence 9:
1. GDP-mannose => GDP-4-dehydro-6-deoxy-D-mannose. GDP-mannose <=> GDP-4-dehydro-6-deoxy-D-mannose + H2O (R00888, EC 4.2.1.47). Catalysed by GDPmannose 4,6-dehydratase: Tola_2053.
2. GDP-4-dehydro-6-deoxy-D-mannose => GDP-L-fucose. GDP-L-fucose + NADP+ <=> GDP-4-dehydro-6-deoxy-D-mannose + NADPH + H+ (R05692, EC 1.1.1.271). Catalysed by GDP-L-fucose synthase: Tola_2052.

Reaction sequence 10 (genes listed for only part of it):
1. Sedoheptulose 7-phosphate <=> D-glycero-alpha-D-manno-Heptose 7-phosphate (R09769, EC 5.3.1.28). Catalysed by D-sedoheptulose 7-phosphate isomerase: Tola_0913.
2. D-glycero-alpha-D-manno-Heptose 7-phosphate => D-glycero-alpha-D-manno-Heptose 1,7-bisphosphate. Reaction R09770. No gene is listed for this step.
3. D-glycero-alpha-D-manno-Heptose 1,7-bisphosphate => D-glycero-alpha-D-manno-Heptose 1-phosphate. D-glycero-alpha-D-manno-Heptose 1,7-bisphosphate + H2O <=> D-glycero-alpha-D-manno-Heptose 1-phosphate + Orthophosphate (R09771, EC 3.1.3.83). Catalysed by D-glycero-D-manno-heptose 1,7-bisphosphate phosphatase: Tola_3021.
4. D-glycero-alpha-D-manno-Heptose 1-phosphate => GDP-D-glycero-alpha-D-manno-heptose. Reaction R09772. No gene is listed for this step.

Further reactions:
UDP-glucose => UDP-glucuronate. UDP-glucose + H2O + 2 NAD+ <=> UDP-glucuronate + 2 NADH + 2 H+ (R00286, EC 1.1.1.22). Catalysed by UDPglucose 6-dehydrogenase: Tola_2842.
D-Glucose 1-phosphate => ADP-glucose. ATP + D-Glucose 1-phosphate <=> Diphosphate + ADP-glucose (R00948, EC 2.7.7.27). Catalysed by glucose-1-phosphate adenylyltransferase: Tola_2221, Tola_2629.
GDP-mannose => GDP-D-mannuronate. GDP-mannose + H2O + 2 NAD+ <=> GDP-D-mannuronate + 2 NADH + 2 H+ (R00880, EC 1.1.1.132). Catalysed by GDP-mannose 6-dehydrogenase: Tola_1407.
alpha-D-Glucose 6-phosphate <=> D-Fructose 6-phosphate (R13199, EC 5.3.1.9). Catalysed by glucose-6-phosphate isomerase: Tola_0281.
N-Acetyl-D-glucosamine => N-Acetyl-alpha-D-glucosamine 1-phosphate. N-Acetyl-D-glucosamine + ATP <=> N-Acetyl-alpha-D-glucosamine 1-phosphate + ADP (R08968, EC 2.7.1.162, 2.7.1.-). Catalysed by N-acetylmuramate 1-kinase: Tola_2366.
D-Fructose => D-Fructose 6-phosphate. ATP + D-Fructose <=> ADP + D-Fructose 6-phosphate (R00760, EC 2.7.1.4). Catalysed by fructokinase: Tola_0046.

The pathway described above: Biosynthesis of nucleotide sugars - Tolumonas auensis
KEGG pathway tau01250
Class: Pathway map

Modules complete in this genome:
CMP-KDO biosynthesis, ribulose-5P => CMP-KDO (M00063)
ADP-LDmanHep biosynthesis, sedoheptulose-7P => ADP-LDmanHep (M00064)
UDP-Glc biosynthesis, Glc => UDP-Glc (M00549)
UDP-Gal biosynthesis, Gal => UDP-Gal (M00554)
dTDP-L-Rha biosynthesis, Glc-1P => dTDP-L-Rha (M00793)
UDP-GlcNAc biosynthesis, prokaryotes, Fru-6P => UDP-GlcNAc (M00909)
UDP-MurNAc biosynthesis, Fru-6P => UDP-MurNAc (M00995)
GDP-L-Fuc biosynthesis, GDP-Man => GDP-L-Fuc (M01016)
UDP-GlcA/GalA biosynthesis, UDP-Glc => UDP-GlcA => UDP-GalA (M00999)
UDP-MurNAc biosynthesis, anhMurNAc => UDP-MurNAc (M00996)
GDP-Man biosynthesis, Fru-6P => GDP-Man (M01000)
